One subsystem of KBase model GCF_000018325.1, a genome-scale metabolic model of Alkaliphilus oremlandii OhILAs: 10 reactions and 14 genes.
The model file names no subsystems; reactions are grouped by the subsystem or pathway that their identifiers have in BiGG, VMH, KEGG or MetaCyc, so a group may be only a fragment of its pathway.

1. ATP:oxaloacetate carboxy-lyase (transphosphorylating;phosphoenolpyruvate-forming), EC 4.1.1.49
   ATP + Oxaloacetate => ADP + CO2 + Phosphoenolpyruvate  (cytosol)
   Genes: CLOS_RS04565

2. ATP:pyruvate 2-O-phosphotransferase, EC 2.7.1.40
   ATP + Pyruvate <=> ADP + Phosphoenolpyruvate + H+  (cytosol)
   Genes: CLOS_RS03075

3. 2-phospho-D-glycerate hydro-lyase (phosphoenolpyruvate-forming), EC 4.2.1.11
   2-Phospho-D-glycerate <=> H2O + Phosphoenolpyruvate  (cytosol)
   Genes: CLOS_RS05020

4. D-Glyceraldehyde-3-phosphate:NAD+ oxidoreductase(phosphorylating), EC 1.2.1.12, 1.2.1.59
   NAD + Phosphate + Glyceraldehyde3-phosphate <=> NADH + H+ + 1,3-Bisphospho-D-glycerate  (cytosol)
   Genes: CLOS_RS05000 and CLOS_RS03725 and CLOS_RS03160

5. ATP:3-phospho-D-glycerate 1-phosphotransferase, EC 2.7.2.3
   ATP + 3-Phosphoglycerate <=> ADP + 1,3-Bisphospho-D-glycerate  (cytosol)
   Genes: CLOS_RS05005

6. (S)-Lactate:NAD+ oxidoreductase, EC 1.1.1.27
   NAD + L-Lactate <=> NADH + Pyruvate + H+  (cytosol)
   Genes: CLOS_RS14280

7. D-glyceraldehyde-3-phosphate aldose-ketose-isomerase, EC 5.3.1.1
   Glyceraldehyde3-phosphate <=> Glycerone-phosphate  (cytosol)
   Genes: CLOS_RS05010

8. 2-Phospho-D-glycerate 2,3-phosphomutase, EC 5.4.2.1, 5.4.2.11, 5.4.2.12
   2-Phospho-D-glycerate <=> 3-Phosphoglycerate  (cytosol)
   Genes: CLOS_RS05015

9. Ethanol:NAD+ oxidoreductase, EC 1.1.1.1, 1.1.1.71
   NAD + Ethanol <=> NADH + H+ + Acetaldehyde  (cytosol)
   Genes: CLOS_RS04110 and CLOS_RS04385 and CLOS_RS03250

10. Acetaldehyde:NAD+ oxidoreductase, EC 1.2.1.3, 1.2.1.5
   H2O + NAD + Acetaldehyde => NADH + Acetate + 2 H+  (cytosol)
   Genes: CLOS_RS03275

Subsystem: Glycolysis / Gluconeogenesis